AGORA2 Streptococcus agalactiae MRI Z1 022: Reactions with no subsystem
Organism: Streptococcus agalactiae MRI Z1 022
13 reactions and 19 genes.

1. ATP synthase (four protons for one ATP) (ATPS4), EC 3.6.3.14
   ADP [cytosol] + 4 H+ [extracellular space] + phosphate [cytosol] -> ATP [cytosol] + H2O [cytosol] + 3 H+ [cytosol]
   Genes: SAG0140_RS122385 and SAG0140_RS122375 and (SAG0140_RS122395 or WP_000068054.1) and SAG0140_RS122380 and unknown genes and SAG0140_RS122390 and unknown gene

2. cytochrome oxidase bd (ubiquinol-8: 2 protons) (CYTBD), EC 1.10.3.14
   2 H+ [cytosol] + 0.5 O2 [cytosol] + Ubiquinol-8 [cytosol] -> H2O [cytosol] + 2 H+ [extracellular space] + Ubiquinone-8 [cytosol]
   Genes: 1154864.3.1092.peg or 1154864.3.1093_17.peg

3. flavin reductase (NAD) (FLVRx), EC 1.5.1.36, 1.5.1.41
   H+ + NADH + Riboflavin -> NAD+ + Reduced riboflavin  (cytosol)
   Genes: SAG0140_RS113100

4. ferredoxin oxidoreductase (FRDOr), EC 1.18.1.2
   Reduced ferredoxin + NADP+ <-> Oxidized ferredoxin + H+ + NADPH  (cytosol)
   Genes: WP_001044158.1

5. hydrogenase (ubiquinone-8: 2 protons) (HYD1), EC 1.12.99.6
   Hydrogen [cytosol] + 2 H+ [cytosol] + Ubiquinone-8 [cytosol] -> 2 H+ [extracellular space] + Ubiquinol-8 [cytosol]
   Genes: unknown genes and (WP_000151499.1 or SAG0140_RS117820) and unknown genes

6. NADH dehydrogenase (ubiquinone-8 ) (NADH5), EC 1.6.5.3
   H+ + NADH + Ubiquinone-8 -> NAD+ + Ubiquinol-8  (cytosol)
   Genes: QOR44_RS02615 [WP_000367664.1] or SAG0140_RS117815 or SAG0140_RS113445 or SAG0140_RS116080 or QOR44_RS08480 [WP_000659003.1]

7. NADH dehydrogenase (ubiquinone-8 & 3.5 protons) (NADH6), EC 1.6.5.3
   4.5 H+ [cytosol] + NADH [cytosol] + Ubiquinone-8 [cytosol] -> 3.5 H+ [extracellular space] + NAD+ [cytosol] + Ubiquinol-8 [cytosol]
   Genes: nox [WP_000036813.1] or WP_000137253.1

8. NADH dehydrogenase (demethylmenaquinone-8 & 2.8 protons) (NADH8), EC 1.6.5.3
   2-Demethylmenaquinone 8 [cytosol] + 3.8 H+ [cytosol] + NADH [cytosol] -> 2-Demethylmenaquinol 8 [cytosol] + 2.8 H+ [extracellular space] + NAD+ [cytosol]
   Genes: WP_000137253.1 or nox [WP_000036813.1]

9. NADH dehydrogenase (demethylmenaquinone-8 & 0 protons) (NADH9), EC 1.6.5.3
   2-Demethylmenaquinone 8 + H+ + NADH -> 2-Demethylmenaquinol 8 + NAD+  (cytosol)
   Genes: SAG0140_RS116080 or QOR44_RS08480 [WP_000659003.1] or QOR44_RS02615 [WP_000367664.1] or SAG0140_RS117815 or SAG0140_RS113445

10. cytochrome oxidase bd (menaquinol-8: 2 protons) (CYTBD2), EC 1.10.3.12
   2 H+ [cytosol] + Menaquinol 8 [cytosol] + 0.5 O2 [cytosol] -> H2O [cytosol] + 2 H+ [extracellular space] + Menaquinone 8 [cytosol]
   Genes: 1154864.3.1092.peg or 1154864.3.1093_17.peg

11. NADH dehydrogenase (menaquinone-8 & 0 protons) (NADH10), EC 1.6.5.3
   H+ + Menaquinone 8 + NADH -> Menaquinol 8 + NAD+  (cytosol)
   Genes: QOR44_RS08480 [WP_000659003.1] or SAG0140_RS116080 or SAG0140_RS113445 or SAG0140_RS117815 or QOR44_RS02615 [WP_000367664.1]

12. NADH dehydrogenase (menaquinone-8 & 2 protons) (NADH7), EC 1.6.5.3
   3 H+ [cytosol] + Menaquinone 8 [cytosol] + NADH [cytosol] -> 2 H+ [extracellular space] + Menaquinol 8 [cytosol] + NAD+ [cytosol]
   Genes: WP_000137253.1 or nox [WP_000036813.1]

13. bio1
   0.0079397 10-Formyltetrahydrofolate + 0.0079397 2-Demethylmenaquinone 8 + 0.0079397 5-Methyltetrahydrofolate + 0.0079397 acyl carrier protein + 0.0018061 Peptidoglycan polymer (n subunits) + 0.0079397 Adenosylcobalamin + 0.0018061 Anteisoheptadecanoyllipoteichoic acid (n=24), linked, unsubstituted + 0.0018061 Anteisoheptadecanoyllipoteichoic acid (n=24), linked, N-acetyl-D-glucosamine + 0.0018061 Anteisoheptadecanoyllipoteichoic acid (n=24), linked, D-alanine substituted + 0.0018061 Anteisoheptadecanoyllipoteichoic acid (n=24), linked, glucose substituted + 0.26756 L-alanine + 0.0079397 S-Adenosyl-L-methionine + 0.1934 L-arginine + 0.14833 L-asparagine + 0.14833 L-aspartate + 41.2914 ATP + 0.0079397 calcium(2+) + 0.0079397 Chloride + 0.0085871 cardiolipin (tetraoctadecanoyl, n-C18:0) + 0.0085871 cardiolipin (14-methyl-hexadecanoyl, anteiso-C17) + 0.0085871 cardiolipin (15-methyl-hexadecanoyl, iso-C17) + 0.0079397 CoA + 0.0079397 Co2+ + 0.026124 CTP + 0.0079397 Cu2+ + 0.056954 L-cysteine + 0.017363 dATP + 0.0095146 dCTP + 0.0095146 dGTP + DNA replication + 0.017363 dTTP + 0.0079397 FAD + 0.0079397 Fe2+ + 0.0079397 Fe3+ + 0.261 L-glutamine + 0.261 L-glutamate + 0.40933 Glycine + 0.0018061 glycerol teichoic acid (n=45), linked, unsubstituted + 0.0018061 glycerol teichoic acid (n=45), linked, D-ala substituted + 0.0018061 glycerol teichoic acid (n=45), linked, glucose substituted + 0.0079397 Reduced glutathione + 0.042403 GTP + 41.257 H+ + 0.081948 L-histidine + 0.0018061 Isoheptadecanoyllipoteichoic acid (n=24), linked, unsubstituted + 0.0018061 Isoheptadecanoyllipoteichoic acid (n=24), linked, N-acetyl-D-glucosamine + 0.0018061 Isoheptadecanoyllipoteichoic acid (n=24), linked, D-alanine substituted + 0.0018061 Isoheptadecanoyllipoteichoic acid (n=24), linked, glucose substituted + 0.27043 L-isoleucine + 0.0079397 potassium + 0.34746 L-leucine + 0.3237 L-lysine + 0.1135 L-methionine + 0.0079397 magnesium + 0.0079397 Mn2+ + 0.0079397 Menaquinone 8 + 0.0079397 NAD+ + 0.0079397 NADP+ + 0.0085871 phosphatidylethanolamine (dioctadecanoyl, n-C18:0) + 0.0085871 Phosphatidylethanolamine (14-methyl-hexadecanoyl, anteiso-C17) + 0.0085871 Phosphatidylethanolamine (15-methyl-hexadecanoyl, iso-C17) + 0.0085871 Phosphatidylglycerol (dioctadecanoyl, n-C18:0) + 0.0085871 Phosphatidylglycerol (14-methyl-hexadecanoyl, anteiso-C17) + 0.0085871 Phosphatidylglycerol (15-methyl-hexadecanoyl, iso-C17) + 0.17619 L-phenylalanine + 0.0079397 Protoheme + 0.16103 L-proline + Protein biosynthesis + 0.0079397 Putrescine + 0.0079397 Pyridoxal 5-phosphate + 0.0079397 Ubiquinone-8 + 0.0079397 Riboflavin + RNA transcription + 0.21675 L-serine + 0.0079397 Siroheme + 0.0079397 sulfate + 0.0079397 Spermidine + 0.0018061 Stearoyllipoteichoic acid (n=24), linked, unsubstituted + 0.0018061 Stearoyllipoteichoic acid (n=24), linked, N-acetyl-D-glucosamine + 0.0018061 Stearoyllipoteichoic acid (n=24), linked, D-alanine substituted + 0.0018061 Stearoyllipoteichoic acid (n=24), linked, glucose substituted + 0.0018061 minor teichoic acid (acetylgalactosamine glucose phosphate, n=30) + 0.0079397 5,6,7,8-Tetrahydrofolate + 0.0079397 Thiamine diphosphate + 0.18684 L-threonine + 0.054496 L-tryptophan + 0.11104 L-tyrosine + 0.0018061 Undecaprenyl diphosphate + 0.028225 UTP + 0.30772 L-valine + 0.0079397 Zinc -> 0.0072242 Peptidoglycan polymer (n-1 subunits) + 41.257 ADP + 0.0079397 apoprotein + Produced biomass + 0.0079397 Cobinamide + 0.0079397 5,6-Dimethylbenzimidazole + 45.354 H2O + 41.2491 phosphate + 0.1849 Diphosphate  (cytosol)

Genes: SAG0140_RS122385, SAG0140_RS122375, SAG0140_RS122395, WP_000068054.1, SAG0140_RS122380, SAG0140_RS122390, 1154864.3.1092.peg, 1154864.3.1093_17.peg, SAG0140_RS113100, WP_001044158.1, WP_000151499.1, SAG0140_RS117820, QOR44_RS08480, SAG0140_RS116080, SAG0140_RS113445, SAG0140_RS117815, QOR44_RS02615, nox, WP_000137253.1